One subsystem of AGORA2 Staphylococcus aureus M1036, a genome-scale metabolic model of Staphylococcus aureus M1036, version 2.01: 9 reactions and 6 genes.

- H2O + Lactose 6-phosphate <=> 6-Phospho-D-galactose + D-glucose in the cytosol. 6-phospho-beta-galactosidase (EC 3.2.1.85), no gene assigned.
- H2O + Lactose 6-phosphate <=> 6-Phospho-D-galactose + beta D-glucose in the cytosol. 6-phospho-beta-galactosidase (EC 3.2.1.85), encoded by U59_RS13285.
- 6-Phospho-D-galactose <=> D-Tagatose 6-phosphate in the cytosol. galactose-6-phosphate isomerase (EC 5.3.1.26), no gene assigned.
- Galactitol 1-phosphate + NAD+ <=> H+ + NADH + D-Tagatose 6-phosphate in the cytosol. Galactitol-1-phosphate dehydrogenase (EC 1.1.1.251), encoded by U59_RS17025.
- ATP + D-Galactose => ADP + D-galactopyranose 1-phosphate + H+ in the cytosol. Galactokinase (EC 2.7.1.6), no gene assigned.
- D-galactopyranose 1-phosphate + UDPglucose <=> D-Glucose 1-phosphate + UDP-D-galactose(2-) in the cytosol. UDPglucose-Hexose-1-Phosphate Uridylyltransferase (EC 2.7.7.12), no gene assigned.
- D-Glucose 1-phosphate + H+ + UTP <=> Diphosphate + UDPglucose in the cytosol. UTP-Glucose-1-Phosphate Uridylyltransferase (EC 2.7.7.9), encoded by U59_RS14785.
- UDPglucose <=> UDP-D-galactose(2-) in the cytosol. UDPglucose 4-Epimerase (EC 5.1.3.2), encoded by U59_RS16430 or U59_RS16605.
- D-Tagatose 1,6-biphosphate <=> Dihydroxyacetone phosphate + Glyceraldehyde 3-phosphate in the cytosol. Tagatose-bisphosphate aldolase (EC 4.1.2.40), encoded by U59_RS13300.

Genes: U59_RS13285, U59_RS14785, U59_RS17025, U59_RS13300, U59_RS16430, U59_RS16605

Subsystem: Galactose metabolism